One subsystem of Achromobacter xylosoxidans GCA_001298935.1 (cristalzucsd/Achromobacter_xylosoxidans), a genome-scale metabolic model of Achromobacter xylosoxidans: 190 reactions and 154 genes (part 2 of 2).
The model file names no subsystems; reactions are grouped by the subsystem or pathway that their identifiers have in BiGG, VMH, KEGG or MetaCyc, so a group may be only a fragment of its pathway.

- H+ + H2O + 2,5-Diamino-6-(ribosylamino)-4-(3H)-pyrimidinone 5'-phosphate → 5-Amino-6-(5'-phosphoribosylamino)uracil + Ammonium in the cytoplasm. Diaminohydroxyphosphoribosylaminopryrimidine deaminase (25drapp) (EC 3.5.4.26), encoded by G_CUJ57557__46__1 [CUJ57557.1]. Rhea 21871, 21869; KEGG R03459; MetaNetX MNXR97435.
- H+ + 5-Amino-6-(5'-phosphoribosylamino)uracil + NADPH → NADP+ + 5-Amino-6-(5'-phosphoribitylamino)uracil in the cytoplasm. 5-amino-6-(5-phosphoribosylamino)uracil reductase (EC 1.1.1.193), encoded by G_CUJ57557__46__1 [CUJ57557.1]. Rhea 17848, 17846; KEGG R03458; MetaNetX MNXR95898.
- H2O + 5-Amino-6-(5'-phosphoribitylamino)uracil → Phosphate + 4-(1-D-Ribitylamino)-5-aminouracil in the cytoplasm. Pyrimidine phosphatase (EC 3.1.3.104, 3.1.3.-), no gene assigned. Rhea 25197, 25200; KEGG R07280; MetaNetX MNXR96145.
- Chorismate + L-Glutamine → L-Glutamate + 4-amino-4-deoxychorismate in the cytoplasm. 4-amino-4-deoxychorismate synthase (EC 2.6.1.85), encoded by G_CUJ59494__46__1 [CUJ59494.1] and (G_CUI47367__46__1 [CUI47367.1] or G_CUI47367__46__1 [CUI47367.1]). Rhea 11672, 11675; KEGG R01716; MetaNetX MNXR95440.
- 4-amino-4-deoxychorismate → H+ + Pyruvate + 4-Aminobenzoate in the cytoplasm. 4-aminobenzoate synthase (EC 4.1.3.38), encoded by G_CUI47392__46__1 [CUI47392.1]. Rhea 16201, 16203; KEGG R05553; MetaNetX MNXR95436.
- 6-hydroxymethyl-dihydropterin pyrophosphate + 4-Aminobenzoate → Diphosphate + Dihydropteroate in the cytoplasm. Dihydropteroate synthase (EC 2.5.1.15), encoded by G_CUJ42650__46__1 [CUJ42650.1]. Rhea 19950, 19949; KEGG R03067; MetaNetX MNXR140085.
- ATP + L-Glutamate + Dihydropteroate → H+ + ADP + Phosphate + 7,8-Dihydrofolate in the cytoplasm. Dihydrofolate synthase (EC 6.3.2.12, 6.3.2.17), no gene assigned. Rhea 23585, 23587; KEGG R02237; MetaNetX MNXR140043.
- H+ + NADPH + 7,8-Dihydrofolate ⇌ 5,6,7,8-Tetrahydrofolate + NADP+ in the cytoplasm. Dihydrofolate reductase (EC 1.5.1.3), encoded by G_CUI88539__46__1 [CUI88539.1]. Rhea 15010, 15009; KEGG R00939; MetaNetX MNXR97401.
- H2O + 4-aminobenzoyl-glutamate ⇌ L-Glutamate + 4-Aminobenzoate in the cytoplasm. P-aminobenzoyl-glutamate hydrolase, encoded by G_CUI29696__46__1 [CUI29696.1].
- ATP + L-Glutamate + TRNA (Glu) → L-Glutamyl-tRNA(Glu) + Diphosphate + AMP in the cytoplasm. Glutamyl-tRNA synthetase (EC 6.1.1.17, 6.1.1.24), encoded by G_CUJ58063__46__1 [CUJ58063.1]. KEGG R05578; MetaNetX MNXR100295.
- H+ + L-Glutamyl-tRNA(Glu) + NADPH → L-Glutamate 1-semialdehyde + NADP+ + TRNA (Glu) in the cytoplasm. Glutamyl-tRNA reductase (EC 1.2.1.70), no gene assigned. KEGG R04109; MetaNetX MNXR100294.
- L-Glutamate 1-semialdehyde ⇌ 5-Amino-4-oxopentanoate in the cytoplasm. Glutamate-1-semialdehyde aminotransferase (EC 5.4.3.8), encoded by G_CUJ72945__46__1 [CUJ72945.1]. Rhea 14265, 14267; KEGG R02272; MetaNetX MNXR99850.
- 2 5-Amino-4-oxopentanoate → H+ + 2 H2O + Porphobilinogen in the cytoplasm. Porphobilinogen synthase (EC 4.2.1.24), encoded by G_CUJ39336__46__1 [CUJ39336.1]. Rhea 24064, 24066; KEGG R00036; MetaNetX MNXR103095.
- H2O + 4 Porphobilinogen → 4 Ammonium + Hydroxymethylbilane in the cytoplasm. Hydroxymethylbilane synthase (EC 2.5.1.61, 4.3.1.8), encoded by G_CUI28232__46__1 [CUI28232.1]. Rhea 13187, 13186; KEGG R00084; MetaNetX MNXR100658.
- Hydroxymethylbilane → Uroporphyrinogen III + H2O in the cytoplasm. Uroporphyrinogen-III synthase (EC 4.2.1.75), encoded by G_CUI28208__46__1 [CUI28208.1]. Rhea 18966, 18968; KEGG R03165; MetaNetX MNXR105139.
- 4 H+ + Uroporphyrinogen III → Coproporphyrinogen III + 4 CO2 in the cytoplasm. Uroporphyrinogen decarboxylase (uroporphyrinogen III) (EC 4.1.1.37), encoded by G_CUJ60119__46__1 [CUJ60119.1]. Rhea 19868, 19865; KEGG R03197; MetaNetX MNXR105140.
- 2 S-Adenosyl-L-methionine + Coproporphyrinogen III → 2 L-Methionine + 2 5'-Deoxyadenosine + Protoporphyrinogen IX + 2 CO2 in the cytoplasm. Oxygen Independent coproporphyrinogen-III oxidase (EC 1.3.98.3, 1.3.99.22), encoded by G_CUJ21172__46__1 [CUJ21172.1]. Rhea 15425, 15427; KEGG R06895; MetaNetX MNXR96881.
- 1.5 O2 + Protoporphyrinogen IX → Protoporphyrin + 3 H2O in the cytoplasm. Protoporphyrinogen oxidase (aerobic) (EC 1.3.3.4), encoded by G_CUJ06201__46__1 [CUJ06201.1]. MetaNetX MNXR103128.
- 3 Fumarate + Protoporphyrinogen IX → Protoporphyrin + 3 Succinate in the cytoplasm. Protoporphyrinogen oxidase (anaerobic) (EC 1.3.3.4), no gene assigned. MetaNetX MNXR103130.
- 2 H+ + O2 + Coproporphyrinogen III → 2 H2O + Protoporphyrinogen IX + 2 CO2 in the cytoplasm. Coproporphyrinogen oxidase (O2 required) (EC 1.3.3.3), encoded by G_CUJ64778__46__1 [CUJ64778.1]. Rhea 18257, 18258; KEGG R03220; MetaNetX MNXR96880.
- 2 S-Adenosyl-L-methionine + Uroporphyrinogen III → H+ + Dihydrosirohydrochlorin + 2 S-Adenosyl-L-homocysteine in the cytoplasm. Uroporphyrinogen methyltransferase (EC 2.1.1.107), encoded by G_CUJ45925__46__1 [CUJ45925.1] or G_CUI28187__46__1 [CUI28187.1]. Rhea 32462, 32461; KEGG R03194; MetaNetX MNXR105137.
- NAD+ + Dihydrosirohydrochlorin → H+ + Sirohydrochlorin + NADH in the cytoplasm. Sirohydrochlorin dehydrogenase (NAD) (EC 1.3.1.76), encoded by G_CUJ45925__46__1 [CUJ45925.1]. Rhea 15613, 15614; KEGG R03947; MetaNetX MNXR104373.
- 2-Oxo-3-hydroxy-4-phosphobutanoate + L-Glutamate ⇌ 2-Oxoglutarate + O-Phospho-4-hydroxy-L-threonine in the cytoplasm. O-Phospho-4-hydroxy-L-threonine:2-oxoglutarate aminotransferase (EC 2.6.1.52), encoded by G_CUI31636__46__1 [CUI31636.1]. Rhea 16576, 16575; KEGG R05085; MetaNetX MNXR102169.
- L-Cysteine + ATP + L-Glutamate → H+ + ADP + Phosphate + Gamma-L-Glutamyl-L-cysteine in the cytoplasm. Gamma-glutamylcysteine synthetase (EC 6.3.2.2), encoded by G_CUJ61022__46__1 [CUJ61022.1]. Rhea 13285, 13287; KEGG R00894; MetaNetX MNXR100074.
- ATP + Glycine + Gamma-L-Glutamyl-L-cysteine → H+ + Reduced glutathione + ADP + Phosphate in the cytoplasm. Glutathione synthetase (EC 6.3.2.3), encoded by G_CUJ21288__46__1 [CUJ21288.1]. Rhea 13558, 13557; KEGG R00497; MetaNetX MNXR100450.
- H+ + NADH + FAD → FADH2 + NAD+ in the cytoplasm. FAD reductase (EC 1.5.1.37, 1.5.1.36, 1.5.1.45), encoded by G_CUJ65438__46__1 [CUJ65438.1]. Rhea 30150, 30149; KEGG R09748; MetaNetX MNXR99215.
- ATP + GTP → H+ + Guanosine 3'-diphosphate 5'-triphosphate + AMP in the cytoplasm. GTP diphosphokinase (EC 2.7.6.5), encoded by G_CUI36296__46__1 [CUI36296.1]. Rhea 22091, 22089; KEGG R00429; MetaNetX MNXR100457.
- Guanosine 3'-diphosphate 5'-triphosphate + H2O → H+ + Phosphate + Guanosine 3',5'-bis(diphosphate) in the cytoplasm. Guanosine-5'-triphosphate,3'-diphosphate diphosphatase (EC 3.6.1.40, 3.6.1.11), encoded by G_CUJ42596__46__1 [CUJ42596.1] or G_CUJ42596__46__1 [CUJ42596.1]. Rhea 13074, 13073; KEGG R03409; MetaNetX MNXR100099.
- H2O + Guanosine 3',5'-bis(diphosphate) → GDP + Diphosphate in the cytoplasm. Guanosine-3',5'-bis(diphosphate) 3'-diphosphatase (EC 3.1.7.2), encoded by G_CUI70579__46__1 [CUI70579.1]. Rhea 14254, 14255; KEGG R00336; MetaNetX MNXR103109.
- Guanosine 3'-diphosphate 5'-triphosphate + H2O → Diphosphate + GTP in the cytoplasm. Guanosine 3'-diphosphate 5'-triphosphate 3'-diphosphatase (EC 3.1.7.2), encoded by G_CUI70579__46__1 [CUI70579.1]. Rhea 33058, 33057; MetaNetX MNXR100094.
- Apoprotein + CoA → H+ + Adenosine 3',5'-bisphosphate + Acyl carrier protein in the cytoplasm. Acyl-carrier protein synthase (EC 2.7.8.7), encoded by G_CUJ70497__46__1 [CUJ70497.1]. MetaNetX MNXR95403.
- H+ + L-Aspartate → Beta-Alanine + CO2 in the cytoplasm. Aspartate 1-decarboxylase (EC 4.1.1.15, 4.1.1.11), encoded by G_CUJ65423__46__1 [CUJ65423.1]. Rhea 19500, 19499; KEGG R00489; MetaNetX MNXR96077.
- Beta-Alanine + ATP + (R)-Pantoate → H+ + (R)-Pantothenate + Diphosphate + AMP in the cytoplasm. Pantothenate synthase (EC 6.3.2.1), encoded by G_CUJ67501__46__1 [CUJ67501.1]. Rhea 10914, 10913; KEGG R02473; MetaNetX MNXR102345.
- (R)-Pantothenate + ATP → H+ + ADP + D-4'-Phosphopantothenate in the cytoplasm. Pantothenate kinase (EC 2.7.1.33), encoded by G_CUJ37746__46__1 [CUJ37746.1]. Rhea 16376, 16375; KEGG R03018; MetaNetX MNXR103050.
- CTP + L-Cysteine + D-4'-Phosphopantothenate → H+ + Diphosphate + CMP + N-((R)-4-Phosphopantothenoyl)-L-cysteine in the cytoplasm. Phosphopantothenate-cysteine ligase (EC 6.3.2.5), encoded by G_CUJ04121__46__1 [CUJ04121.1]. Rhea 19399, 19400; KEGG R04231; MetaNetX MNXR103119.
- H+ + N-((R)-4-Phosphopantothenoyl)-L-cysteine → Pantetheine 4'-phosphate + CO2 in the cytoplasm. Phosphopantothenoylcysteine decarboxylase (EC 4.1.1.36), encoded by G_CUJ04121__46__1 [CUJ04121.1]. Rhea 16793, 16796; KEGG R03269; MetaNetX MNXR103098.
- H+ + Pantetheine 4'-phosphate + ATP → Diphosphate + Dephospho-CoA in the cytoplasm. Pantetheine-phosphate adenylyltransferase (EC 2.7.7.3), encoded by G_CUI86974__46__1 [CUI86974.1]. Rhea 19803, 19802; KEGG R03035; MetaNetX MNXR95892.
- ATP + Dephospho-CoA → H+ + ADP + CoA in the cytoplasm. Dephospho-CoA kinase (EC 2.7.1.24), encoded by G_CUJ67566__46__1 [CUJ67566.1]. Rhea 18248, 18245; KEGG R00130; MetaNetX MNXR97762.
- Ammonium + ATP + Deamino-NAD+ → H+ + NAD+ + Diphosphate + AMP in the cytoplasm. NAD synthase (nh3) (EC 6.3.5.1, 6.3.1.5), encoded by G_CUJ27818__46__1 [CUJ27818.1]. Rhea 21188, 21190; KEGG R00189; MetaNetX MNXR101897.
- 1-deoxy-D-xylulose + ATP → H+ + ADP + 1-deoxy-D-xylulose 5-phosphate in the cytoplasm. 1-Deoxy-D-xylulose kinase (EC 2.7.1), encoded by G_CUJ67447__46__1 [CUJ67447.1]. Rhea 27991, 27990; MetaNetX MNXR97832.
- ATP + Thiamin → H+ + ADP + Thiamin monophosphate in the cytoplasm. Thiamine kinase (EC 2.7.1.89), encoded by G_CUJ72968__46__1 [CUJ72968.1] or G_CUJ36285__46__1 [CUJ36285.1]. MetaNetX MNXR138875.
- H2O + GTP → H+ + 2-Amino-4-hydroxy-6-(erythro-1,2,3-trihydroxypropyl)dihydropteridine triphosphate + Formate in the cytoplasm. GTP cyclohydrolase I (EC 3.5.4.16), encoded by G_CUI29162__46__1 [CUI29162.1] or G_CUI29162__46__1 [CUI29162.1] or G_CUI59460__46__1 [CUI59460.1]. Rhea 17476, 17473; KEGG R00424; MetaNetX MNXR100453.
- H2O + 2-Amino-4-hydroxy-6-(erythro-1,2,3-trihydroxypropyl)dihydropteridine triphosphate → H+ + Dihydroneopterin monophosphate + Diphosphate in the cytoplasm. Dihydroneopterin triphosphate pyrophosphatase (EC 3.6.1.67), encoded by G_CUJ67784__46__1 [CUJ67784.1]. Rhea 25302, 25305; KEGG R04638; MetaNetX MNXR97680.
- Dihydroneopterin monophosphate + H2O → Phosphate + Dihydroneopterin in the cytoplasm. Dihydroneopterin monophosphate dephosphorylase (EC 3.6.1.-), no gene assigned. Rhea 25308, 25309; KEGG R04621; MetaNetX MNXR126238.
- Dihydroneopterin ⇌ Dihydromonapterin in the cytoplasm. Dihydroneopterin epimerase, encoded by G_CUJ59666__46__1 [CUJ59666.1]. MetaNetX MNXR138236.
- Dihydroneopterin ⇌ 6-hydroxymethyl dihydropterin + Glycolaldehyde in the cytoplasm. Dihydroneopterin aldolase reversible (EC 4.1.2.25), encoded by G_CUJ59666__46__1 [CUJ59666.1]. Rhea 10541, 10540; KEGG R03504; MetaNetX MNXR125603.
- ATP + 6-hydroxymethyl dihydropterin → H+ + 6-hydroxymethyl-dihydropterin pyrophosphate + AMP in the cytoplasm. 6-hydroxymethyl-dihydropterin pyrophosphokinase (EC 2.7.6.3), encoded by G_CUI48727__46__1 [CUI48727.1]. Rhea 11413, 11412; KEGG R03503; MetaNetX MNXR100694.
- H2O + 2-Amino-4-hydroxy-6-(erythro-1,2,3-trihydroxypropyl)dihydropteridine triphosphate → H+ + Inorganic triphosphate + 6-carboxy-5,6,7,8-tetrahydropterin + Acetaldehyde in the cytoplasm. 6-carboxy-5,6,7,8-tetrahydropterin synthase (EC 4.1.2.50), encoded by G_CUI58823__46__1 [CUI58823.1]. Rhea 27969, 27968; KEGG R09959; MetaNetX MNXR95095.
- H+ + ATP + Cobinamide ⇌ Inorganic triphosphate + Adenosyl cobinamide in the cytoplasm. Cobinamide adenyltransferase (EC 2.5.1.17), encoded by G_CUJ37467__46__1 [CUJ37467.1]. MetaNetX MNXR96465.
- ATP + Adenosyl cobinamide → H+ + ADP + Adenosyl cobinamide phosphate in the cytoplasm. Adenosyl cobinamide kinase (EC 2.7.1.156), encoded by G_CUJ39087__46__1 [CUJ39087.1]. KEGG R05221; MetaNetX MNXR95465.
- H+ + Cob(I)alamin + ATP ⇌ Adenosylcobalamin + Inorganic triphosphate in the cytoplasm. Cob(I)alamin adenosyltransferase (EC 2.5.1.17), encoded by G_CUJ37467__46__1 [CUJ37467.1]. KEGG R01492; MetaNetX MNXR96476.
- ATP + GDP → H+ + Guanosine 3',5'-bis(diphosphate) + AMP in the cytoplasm. GDP diphosphokinase (EC 2.7.6.5), encoded by G_CUI36296__46__1 [CUI36296.1]. Rhea 28098, 28101; MetaNetX MNXR100088.
- NADP+ + H2O → NAD+ + Phosphate in the cytoplasm. NADP phosphatase (EC 3.1.3.2, 3.1.3.-, 3.1.3.1), encoded by G_CUJ10016__46__1 [CUJ10016.1]. Rhea 28050, 28052; KEGG R00118; MetaNetX MNXR101798.
- NAD+ + D-Erythrose 4-phosphate + H2O ⇌ 2 H+ + NADH + 4-Phospho-D-erythronate in the cytoplasm. Erythrose 4-phosphate dehydrogenase (EC 1.2.1.72), encoded by G_CUJ45391__46__1 [CUJ45391.1]. Rhea 12058, 12057; KEGG R01825; MetaNetX MNXR97842.
- NAD+ + 4-Phospho-D-erythronate ⇌ H+ + 2-Oxo-3-hydroxy-4-phosphobutanoate + NADH in the cytoplasm. Erythronate 4-phosphate (4per) dehydrogenase (EC 1.1.1.290), encoded by G_CUJ54453__46__1 [CUJ54453.1] or G_CUJ59635__46__1 [CUJ59635.1] or G_CUJ61142__46__1 [CUJ61142.1] or G_CUJ61464__46__1 [CUJ61464.1] or G_CUJ55535__46__1 [CUJ55535.1] or G_CUJ24315__46__1 [CUJ24315.1] or G_CUI67639__46__1 [CUI67639.1] or G_CUI97465__46__1 [CUI97465.1] or G_CUJ05800__46__1 [CUJ05800.1] or G_CUJ07251__46__1 [CUJ07251.1]. Rhea 18831, 18830; KEGG R04210; MetaNetX MNXR102495.
- H+ + NADPH + FAD → FADH2 + NADP+ in the cytoplasm. FAD reductase (EC 1.5.1.45, 1.5.1.30), encoded by G_CUJ43902__46__1 [CUJ43902.1]. Rhea 30154, 30151; KEGG R09520; MetaNetX MNXR99216.
- S-Adenosyl-L-methionine + 2-Demethylmenaquinol 8 → H+ + S-Adenosyl-L-homocysteine + Menaquinol 8 in the cytoplasm. S-adenosylmethione:2-demthylmenaquinole methyltransferase (menaquinone 8) (EC 2.1.1.163), encoded by G_CUJ66766__46__1 [CUJ66766.1]. Rhea 30064, 30063; MetaNetX MNXR95819.
- Ammonium + ATP + 7-deaza-7-carboxyguanine → 7-cyano-7-carbaguanine + H+ + ADP + Phosphate + H2O in the cytoplasm. 7-cyano-7-carbaguanine synthase (EC 6.3.4.20), encoded by G_CUJ31511__46__1 [CUJ31511.1]. Rhea 27985, 27984; KEGG R09978; MetaNetX MNXR96492.
- 7-cyano-7-carbaguanine + 3 H+ + 2 NADPH → 7-aminomethyl-7-deazaguanine + 2 NADP+ in the cytoplasm. 7-cyano-7-deazaguanine reductase (EC 1.7.1.13), encoded by G_CUJ70597__46__1 [CUJ70597.1]. Rhea 13410, 13411; KEGG R07605; MetaNetX MNXR96521.
- 4 H+ + SufBCD with bound [4Fe-4S] cluster → SufBCD scaffold complex + [4Fe-4S] iron-sulfur cluster in the cytoplasm. SUF [4Fe-4S] Transfer, encoded by G_CUJ02674__46__1 [CUJ02674.1]. MetaNetX MNXR104172.
- H+ + Octanoyl-ACP (n-C8:0ACP) → Octanoate (protein bound) + Acyl carrier protein in the cytoplasm. Lipoyl(octanoyl) transferase, encoded by G_CUJ37547__46__1 [CUJ37547.1]. MetaNetX MNXR101089.
- ATP + Lipoate → Diphosphate + Lipoyl-AMP in the cytoplasm. Lipoate-ATP adenylate transferase (EC 6.3.1.20, 2.7.7.63), encoded by G_CUI74670__46__1 [CUI74670.1]. Rhea 12914, 12915; KEGG R07770; MetaNetX MNXR101081.
- H+ + O-Succinylbenzoyl-CoA → H2O + 1,4-dihydroxy-2-napthoyl-CoA in the cytoplasm. 1,4-dihydroxy-2-napthoyl-CoA synthase, encoded by G_CUJ23873__46__1 [CUJ23873.1]. MetaNetX MNXR97412.
- H2O + 1,4-dihydroxy-2-napthoyl-CoA → H+ + 1,4-Dihydroxy-2-naphthoate + CoA in the cytoplasm. 1,4-dihydroxy-2-napthoyl-CoA thioesterase, encoded by G_CUJ55640__46__1 [CUJ55640.1]. MetaNetX MNXR97413.
- L-Tyrosine + S-Adenosyl-L-methionine + NADPH → H+ + P-Cresol + L-Methionine + 5'-Deoxyadenosine + NADP+ + Dehydroglycine in the cytoplasm. Tyrosine lyase (EC 4.1.99.19), encoded by G_CUJ66882__46__1 [CUJ66882.1]. Rhea 26361, 26363; MetaNetX MNXR104993.
- ATP + 4-Hydroxy-L-threonine → H+ + ADP + O-Phospho-4-hydroxy-L-threonine in the cytoplasm. 4-Hydroxy-L-threonine kinase (EC 2.7.1), no gene assigned. Rhea 28788, 28790; MetaNetX MNXR95023.
- NAD+ + 5-amino-1-(5-phospho-D-ribosyl)imidazole + H2O → 3 H+ + 4-Amino-2-methyl-5-phosphomethylpyrimidine + NADH + 2 Formate in the cytoplasm. 4-amino-2-methyl-5-phosphomethylpyrimidine synthetase, encoded by G_CUJ33387__46__1 [CUJ33387.1]. MetaNetX MNXR142626.
- 3-Methyl-2-oxobutanoate + 5,10-Methylenetetrahydrofolate + H2O → 5,6,7,8-Tetrahydrofolate + 2-Dehydropantoate in the cytoplasm. 3-methyl-2-oxobutanoate hydroxymethyltransferase (EC 2.1.2.11), encoded by G_CUJ50324__46__1 [CUJ50324.1]. Rhea 11824, 11827; KEGG R01226; MetaNetX MNXR101702.
- H+ + 2-Dehydropantoate + NADPH → NADP+ + (R)-Pantoate in the cytoplasm. 2-dehydropantoate 2-reductase (EC 1.1.1.169), encoded by G_CUJ54103__46__1 [CUJ54103.1]. Rhea 16233, 16234; KEGG R02472; MetaNetX MNXR97779.
- Chorismate → 4-Hydroxybenzoate + Pyruvate in the cytoplasm. Chorismate pyruvate lyase (EC 4.1.3.40), encoded by G_CUJ28454__46__1 [CUJ28454.1]. Rhea 16508, 16505; KEGG R01302; MetaNetX MNXR96711.
- H+ + NADPH + D-biotin d-sulfoxide → NADP+ + H2O + Biotin in the cytoplasm. Biotin sulfoxide reductase (EC 1.-.-.-), encoded by G_CUI84237__46__1 [CUI84237.1]. Rhea 30538, 30537; KEGG R10127; MetaNetX MNXR96326.
- S-Adenosyl-L-methionine + Malonyl CoA → Malonyl-CoA methyl ester + S-Adenosyl-L-homocysteine in the cytoplasm. Malonyl-CoA methyltransferase, encoded by G_CUJ70668__46__1 [CUJ70668.1]. Rhea 34900, 34899; MetaNetX MNXR101337.
- H+ + Malonyl-CoA methyl ester + Malonyl-[acyl-carrier protein] → 3-Oxo-glutaryl-[acyl-carrier protein] methyl ester + CoA + CO2 in the cytoplasm. 3-Oxo-glutaryl-[ACP] methyl ester synthase, encoded by G_CUI35774__46__1 [CUI35774.1]. MetaNetX MNXR102161.
- H+ + 3-Oxo-glutaryl-[acyl-carrier protein] methyl ester + NADPH → 3-Hydroxyglutaryl-[acyl-carrier protein] methyl ester + NADP+ in the cytoplasm. 3-Oxo-glutaryl-[ACP] methyl ester reductase, encoded by G_CUI35705__46__1 [CUI35705.1]. MetaNetX MNXR102160.
- 3-Hydroxyglutaryl-[acyl-carrier protein] methyl ester → Enoylglutaryl-[acyl-carrier protein] methyl ester + H2O in the cytoplasm. 3-Oxo-glutaryl-[ACP] methyl ester dehydratase (EC 4.2.1.59), encoded by G_CUJ22689__46__1 [CUJ22689.1] or G_CUI75831__46__1 [CUI75831.1]. KEGG R10117; MetaNetX MNXR102159.
- H+ + Enoylglutaryl-[acyl-carrier protein] methyl ester + NADPH → Glutaryl-[acyl-carrier protein] methyl ester + NADP+ in the cytoplasm. Enoylglutaryl-[ACP] methyl ester reductase (EC 1.3.1.10), encoded by G_CUJ45293__46__1 [CUJ45293.1]. KEGG R10118; MetaNetX MNXR97906.
- H+ + Glutaryl-[acyl-carrier protein] methyl ester + Malonyl-[acyl-carrier protein] → 3-Oxo-pimeloyl-[acyl-carrier protein] methyl ester + CO2 + Acyl carrier protein in the cytoplasm. 3-Oxo-pimeloyl-[ACP] methyl ester synthase, encoded by G_CUI35650__46__1 [CUI35650.1]. MetaNetX MNXR102208.
- H+ + 3-Oxo-pimeloyl-[acyl-carrier protein] methyl ester + NADPH → 3-Hydroxypimeloyl-[acyl-carrier protein] methyl ester + NADP+ in the cytoplasm. 3-Oxo-pimeloyl-[ACP] methyl ester reductase, encoded by G_CUI35705__46__1 [CUI35705.1]. MetaNetX MNXR102207.
- 3-Hydroxypimeloyl-[acyl-carrier protein] methyl ester → Enoylpimeloyl-[acyl-carrier protein] methyl ester + H2O in the cytoplasm. 3-Oxo-pimeloyl-[ACP] methyl ester dehydratase (EC 4.2.1.59), encoded by G_CUJ22689__46__1 [CUJ22689.1] or G_CUI75831__46__1 [CUI75831.1]. KEGG R10121; MetaNetX MNXR102206.
- H+ + Enoylpimeloyl-[acyl-carrier protein] methyl ester + NADPH → Pimeloyl-[acyl-carrier protein] methyl ester + NADP+ in the cytoplasm. Enoylpimeloyl-[ACP] methyl ester reductase (EC 1.3.1.10), encoded by G_CUJ45293__46__1 [CUJ45293.1]. KEGG R10122; MetaNetX MNXR97945.
- Pimeloyl-[acyl-carrier protein] methyl ester + H2O → Pimeloyl-[acyl-carrier protein] + Methanol in the cytoplasm. Pimeloyl-[ACP] methyl ester esterase (EC 3.1.1.85), encoded by G_CUJ70682__46__1 [CUJ70682.1]. KEGG R09725; MetaNetX MNXR103041.
- 2-succinyl-5-enolpyruvyl-6-hydroxy-3-cyclohexene-1-carboxylate → 2-Succinyl-6-hydroxy-2,4-cyclohexadiene-1-carboxylate + Pyruvate in the cytoplasm. 2-succinyl-6-hydroxy-2,4-cyclohexadiene 1-carboxylate synthase (EC 4.2.99.20), encoded by G_CUJ68791__46__1 [CUJ68791.1]. Rhea 25598, 25600; KEGG R08166; MetaNetX MNXR111742.
- 2-Succinyl-6-hydroxy-2,4-cyclohexadiene-1-carboxylate → O-Succinylbenzoate + H2O in the cytoplasm. O-succinylbenzoate-CoA synthase (EC 4.2.1.113), encoded by G_CUI61312__46__1 [CUI61312.1]. Rhea 10196, 10199; KEGG R04031; MetaNetX MNXR108605.
- NAD+ + H2O → H+ + ADPribose + Nicotinamide in the cytoplasm. NAD nucleosidase (EC 3.5.1.-, 3.2.2.5, 3.2.2.6), encoded by G_CUJ67085__46__1 [CUJ67085.1]. Rhea 16304, 16302; KEGG R00102; MetaNetX MNXR101888.
- Nicotinamide + H2O → Ammonium + Nicotinate in the cytoplasm. Nicotinamidase (EC 3.5.1.19), encoded by G_CUJ38922__46__1 [CUJ38922.1]. Rhea 14545, 14547; KEGG R01268; MetaNetX MNXR101977.
- ATP + H2O + 5-Phospho-alpha-D-ribose 1-diphosphate + Nicotinate → ADP + Phosphate + Diphosphate + Nicotinate D-ribonucleotide in the cytoplasm. Nicotinic acid mononucleotide pyrophosphorylase (EC 6.3.4.21), encoded by G_CUI36410__46__1 [CUI36410.1]. Rhea 36164, 36163; KEGG R01724; MetaNetX MNXR101909.
- ATP + 4-Methyl-5-(2-hydroxyethyl)-thiazole → H+ + ADP + 4-Methyl-5-(2-phosphoethyl)-thiazole in the cytoplasm. Hydroxyethylthiazole kinase (EC 2.7.1.50), encoded by G_CUJ01759__46__1 [CUJ01759.1]. Rhea 24213, 24215; KEGG R04448; MetaNetX MNXR100611.
- L-Aspartate + O2 → H+ + Hydrogen peroxide + Iminoaspartate in the cytoplasm. L-aspartate oxidase (EC 1.4.3.16), encoded by G_CUJ50458__46__1 [CUJ50458.1] or G_CUJ50458__46__1 [CUJ50458.1]. Rhea 25879, 25878; KEGG R00481; MetaNetX MNXR96094.
- Dihydroxyacetone phosphate + Iminoaspartate → Quinolinate + Phosphate + 2 H2O in the cytoplasm. Quinolinate synthase (EC 2.5.1.72), encoded by G_CUJ50436__46__1 [CUJ50436.1]. Rhea 25889, 25891; KEGG R04292; MetaNetX MNXR103400.
- 2 H+ + Quinolinate + 5-Phospho-alpha-D-ribose 1-diphosphate → Diphosphate + Nicotinate D-ribonucleotide + CO2 in the cytoplasm. Nicotinate-nucleotide diphosphorylase (carboxylating) (EC 2.4.2.19), encoded by G_CUJ56526__46__1 [CUJ56526.1]. Rhea 12735, 12733; KEGG R03348; MetaNetX MNXR101980.
- L-Aspartate + Fumarate → H+ + Iminoaspartate + Succinate in the cytoplasm. L-aspartate oxidase (EC 1.5.99), encoded by G_CUJ50458__46__1 [CUJ50458.1] or G_CUJ50458__46__1 [CUJ50458.1]. Rhea 30043, 30045; MetaNetX MNXR96093.
- L-Aspartate + Ubiquinone-8 → H+ + Ubiquinol-8 + Iminoaspartate in the cytoplasm. L-aspartate oxidase, encoded by G_CUJ50458__46__1 [CUJ50458.1] or G_CUJ50458__46__1 [CUJ50458.1]. Rhea 28685, 28686; MetaNetX MNXR96091.
- H2O + GTP → Cyclic pyranopterin monophosphate + Diphosphate in the cytoplasm. Cyclic pyranopterin monophosphate synthase (EC 4.1.99.18), encoded by G_CUI60611__46__1 [CUI60611.1] and G_CUJ46617__46__1 [CUJ46617.1]. MetaNetX MNXR142714.
- H2O + Reduced glutathione → Cys Gly + L-Glutamate in the periplasm. Glutathione hydralase (periplasmic) (EC 3.4.19.13), encoded by G_CUI48330__46__1 [CUI48330.1]. Rhea 28809, 28808; KEGG R00494; MetaNetX MNXR100136.
- H+ + NADH + D-biotin d-sulfoxide → NAD+ + H2O + Biotin in the cytoplasm. Biotin sulfoxide reductase, encoded by G_CUJ24959__46__1 [CUJ24959.1]. Rhea 30534, 30532; MetaNetX MNXR96325.

Subsystem: Cofactor and Prosthetic Group Biosynthesis